One subsystem of AGORA2 Escherichia coli DEC11E, a genome-scale metabolic model of Escherichia coli DEC11E, version 2.01: 12 reactions and 18 genes.

1. Alanine Racemase, EC 5.1.1.1
   L-alanine <-> D-alanine  (cytosol)
   Genes: 868190.3.1334.peg or 868190.3.4551.peg
   Rhea 20252; KEGG R00401; MetaNetX MNXR95693

2. D-alanine--D-alanine ligase (EC 6.3.2.4)
   2 D-alanine + ATP -> ADP + D-Alanyl-D-alanine + H+ + phosphate  (cytosol)
   MetaNetX MNXR614

3. D-Amino acid dehydrogenase, EC 1.4.99.1
   D-alanine + FAD + H2O -> FADH2 + Ammonium + Pyruvate  (cytosol)
   Genes: WP_001266904.1 or BD12_RS17310
   MetaNetX MNXR82105

4. N-Acetyl-L-Aspartate Amidohydrolase, EC 3.5.1.15
   N-acetyl-L-aspartate(2-) + H2O -> Acetate + L-aspartate  (cytosol)
   Genes: BD12_RS14675
   MetaNetX MNXR101806

5. Argininosuccinate Synthase, EC 6.3.4.5
   L-aspartate + ATP + L-citrulline -> AMP + N(omega)-(L-Arginino)succinate + H+ + Diphosphate  (cytosol)
   Genes: 868190.3.3653_23.peg
   Rhea 10935; KEGG R01954; MetaNetX MNXR95949

6. Argininosuccinate Lyase, EC 4.3.2.1
   N(omega)-(L-Arginino)succinate <-> L-arginine + Fumarate  (cytosol)
   Genes: 868190.3.1294_25.peg or 868190.3.4460_26.peg
   Rhea 24023; KEGG R01086; MetaNetX MNXR95948

7. Asparagine Synthase (Glutamine-Hydrolysing), EC 6.3.5.4
   L-aspartate + ATP + L-glutamine + H2O -> AMP + L-asparagine + L-glutamate + H+ + Diphosphate  (cytosol)
   Genes: 868190.3.758_11.peg
   Rhea 12231; KEGG R00578; MetaNetX MNXR96059

8. L Aspartate ammonia ligase ADP forming
   L-aspartate + ATP + Ammonium <-> ADP + L-asparagine + H+ + phosphate  (cytosol)
   Genes: BD12_RS07680
   MetaNetX MNXR93660

9. L-Asparagine Amidohydrolase / Cyanoamino Acid Metabolism / Nitrogen Metabolism Ec:3.5.1.1 Ec:3.5.1.38
   L-asparagine + H2O -> L-aspartate + Ammonium  (cytosol)
   Genes: 868190.3.1917_16.peg or 868190.3.3373_15.peg
   MetaNetX MNXR81754

10. asparagine synthetase, EC 6.3.1.1
   L-aspartate + ATP + Ammonium -> AMP + L-asparagine + H+ + Diphosphate  (cytosol)
   Genes: 868190.3.4264.peg
   MetaNetX MNXR81756

11. L-aspartase, EC 4.3.1.1
   L-aspartate -> Fumarate + Ammonium  (cytosol)
   Genes: BD12_RS02035 or WP_000069437.1
   Rhea 16604; KEGG R00490; MetaNetX MNXR96099

12. Aspartate Transaminase, EC 2.6.1.1
   2-Oxoglutarate + L-aspartate <-> L-glutamate + Oxaloacetate  (cytosol)
   Genes: 868190.3.1043.peg or 868190.3.1624.peg or 868190.3.4866.peg
   Rhea 21827; KEGG R00355; MetaNetX MNXR96079

Genes: 868190.3.1334.peg, 868190.3.4551.peg, 868190.3.1294_25.peg, 868190.3.4460_26.peg, 868190.3.3653_23.peg, 868190.3.758_11.peg, 868190.3.4264.peg, BD12_RS07680, BD12_RS02035, WP_000069437.1, 868190.3.1043.peg, 868190.3.1624.peg, 868190.3.4866.peg, WP_001266904.1, BD12_RS17310, BD12_RS14675, 868190.3.1917_16.peg, 868190.3.3373_15.peg

Subsystem: Alanine and aspartate metabolism